HOT1A3_RAST_annotation_gapfill_model_SEED_model (wosnat/HOT1A3-model): Sulfur metabolism
Organism: an organism or community that the file does not name
4 reactions and 9 genes.
The model file names no subsystems; reactions are grouped by the subsystem or pathway that their identifiers have in BiGG, VMH, KEGG or MetaCyc, so a group may be only a fragment of its pathway.

- 3 H2O + 3 NADP + H2S ⇌ 3 NADPH + 3 H+ + Sulfite in the cytosol_0. hydrogen-sulfide:NADP+ oxidoreductase (EC 1.8.1.2, 1.8.2.2), encoded by ACZ81_RS16285 or ACZ81_RS16290.
- H2O + Sulfite + 2 Cytochrome c3+ ⇌ Sulfate + 3 H+ + 2 Cytochrome c2+ in the cytosol_0. Sulfite:ferricytochrome-c oxidoreductase (EC 1.8.2.1), encoded by ACZ81_RS18495.
- HCN + H2S2O3 ⇌ H+ + Sulfite + Thiocyanate in the cytosol_0. thiosulfate:cyanide sulfurtranserase (EC 2.8.1.1), encoded by ACZ81_RS00320.
- 3-phosphoadenylylsulfate + trdrd → Adenosine 3-5-bisphosphate + H+ + Sulfite + trdox in the cytosol_0. adenosine 3 5 bisphosphate sulfite oxidized thioredoxin oxidoreductase 3 phosphoadenosine 5 phosphosulfate forming (EC 1.8.4.8), encoded by ACZ81_RS02350 or ACZ81_RS06245 or ACZ81_RS10785 or ACZ81_RS02285 or ACZ81_RS16280.